Reactions with no subsystem in Arabidopsis thaliana (part 1 of 8)
Subsystem of Model_Night (LucianaMartins26/DielModels), a genome-scale metabolic model of Arabidopsis thaliana. It holds 1455 reactions.

1. malate oxidoreductase, putative (R00216_p_Night)
   NADP+ Night + (S)-Malate_p Night => NADPH Night + CO2_p Night + Pyruvate_p Night  (plastid Night)

2. ribulose bisphosphate carboxylase small chain 1A / RuBisCO small subunit 1A (RBCS-1A) (ATS1A) (R00024_p_Night)
   D-Ribulose 1,5-bisphosphate Night + CO2_p Night + H2O_p Night => 2 3-Phospho-D-glycerate_p Night  (plastid Night)

3. phosphoglycerate kinase, putative (R01512_p_Night)
   3-Phospho-D-glycerate_p Night + ATP_p Night <=> 3-Phospho-D-glyceroyl phosphate Night + ADP_p Night  (plastid Night)

4. glyceraldehyde 3-phosphate dehydrogenase A, chloroplast (GAPA) / NADP-dependent glyceraldehydephosphate dehydrogenase subunit A (R01061_p_Night)
   NAD+ Night + Orthophosphate_p Night + (2R)-2-Hydroxy-3-(phosphonooxy)-propanal_p Night <=> 3-Phospho-D-glyceroyl phosphate Night + H+_p Night + NADH Night  (plastid Night)

5. glyceraldehyde 3-phosphate dehydrogenase, chloroplast, putative / NADP-dependent glyceraldehydephosphate dehydrogenase, putative (R01063_p_Night)
   NADP+ Night + Orthophosphate_p Night + (2R)-2-Hydroxy-3-(phosphonooxy)-propanal_p Night <=> 3-Phospho-D-glyceroyl phosphate Night + H+_p Night + NADPH Night  (plastid Night)

6. malate dehydrogenase [NAD], chloroplast (MDH) (R00342_p_Night)
   NAD+ Night + (S)-Malate_p Night <=> H+_p Night + NADH Night + Oxaloacetate_p Night  (plastid Night)

7. malate dehydrogenase [NADP], chloroplast, putative (R00343_p_Night)
   NADP+ Night + (S)-Malate_p Night <=> H+_p Night + NADPH Night + Oxaloacetate_p Night  (plastid Night)

8. ferredoxin--nitrite reductase, putative (R00790_p_Night)
   7 H+_p Night + Nitrite_p Night + 6 Reduced ferredoxin Night => 2 H2O_p Night + NH3_p Night + 6 Oxidized ferredoxin Night  (plastid Night)

9. alpha-xylosidase, putative; located in endomembrane system (R00028_p_Night)
   H2O_p Night + Maltose_p Night => 2 alpha-D-Glucose_p Night  (plastid Night)

10. RN03_p_Night
   Glucose Night <=> alpha-D-Glucose_p Night  (plastid Night)

11. carbonic anhydrase 1, chloroplast / carbonate dehydratase 1 (CA1) (R00132N_p_Night)
   CO2_p Night + H2O_p Night => HCO3- Night + H+_p Night  (plastid Night)

12. acetyl-CoA carboxylase 1 (ACC1) (R00742_p_Night)
   ATP_p Night + Acetyl-CoA Night + HCO3- Night => Malonyl-CoA Night + ADP_p Night + Orthophosphate_p Night  (plastid Night)

13. pyruvate kinase, putative (R00200_p_Night)
   ADP_p Night + Phosphoenolpyruvate_p Night => ATP_p Night + Pyruvate_p Night  (plastid Night)

14. pyruvate phosphate dikinase family protein (R00206_p_Night)
   ATP_p Night + Orthophosphate_p Night + Pyruvate_p Night => AMP Night + Phosphoenolpyruvate_p Night + Pyrophosphate_p Night  (plastid Night)

15. enolase, putative (R00658_p_Night)
   2-Phospho-D-glycerate_p Night <=> H2O_p Night + Phosphoenolpyruvate_p Night  (plastid Night)

16. fructose-1,6-bisphosphatase, putative / D-fructose-1,6-bisphosphate 1-phosphohydrolase, putative / FBPase, putative (R00762_p_Night)
   D-Fructose 1,6-bisphosphate Night + H2O_p Night => D-Fructose 6-phosphate Night + Orthophosphate_p Night  (plastid Night)

17. ornithine carbamoyltransferase, chloroplast / ornithine transcarbamylase / OTCase (OTC) (R01398_p_Night)
   Carbamoyl phosphate Night + L-Ornithine_p Night <=> L-Citrulline_p Night + Orthophosphate_p Night  (plastid Night)

18. glucan phosphorylase, putative (R02111_p_Night)
   Amylose Night + Orthophosphate_p Night => D-Glucose 1-phosphate Night  (plastid Night)

19. glucose-1-phosphate adenylyltransferase, putative / ADP-glucose pyrophosphorylase, putative (APS2) (R00948_p_Night)
   D-Glucose 1-phosphate Night + ATP_p Night <=> ADP-glucose Night + Pyrophosphate_p Night  (plastid Night)

20. starch synthase (R02421_p_Night)
   ADP-glucose Night => ADP_p Night + Amylose Night  (plastid Night)

21. REner01_p_Night
   3 ADP_p Night + 2 H2O_p Night + 2 NADP+ Night + 3 Orthophosphate_p Night + 8 hv_p Night => 3 ATP_p Night + 2 H+_p Night + 2 NADPH Night + Oxygen_p Night  (plastid Night)

22. glutamate-ammonia ligase (EC 6.3.1.2) precursor, chloroplast (clone lambdaAtgsl1) (pir||S18600); chloroplast and mitochondrial (R00253_p_Night)
   ATP_p Night + L-Glutamate_p Night + NH3_p Night => ADP_p Night + L-Glutamine_p Night + Orthophosphate_p Night  (plastid Night)

23. glycerate kinase (R01514_p_Night)
   ATP_p Night + D-Glycerate_p Night <=> 3-Phospho-D-glycerate_p Night + ADP_p Night  (plastid Night)

24. 2,3-biphosphoglycerate-independent phosphoglycerate mutase, putative / phosphoglyceromutase, putative (R01518_p_Night)
   2-Phospho-D-glycerate_p Night <=> 3-Phospho-D-glycerate_p Night  (plastid Night)

25. glutamate synthase, chloroplast (GLU2) / ferredoxin-dependent glutamate synthase (Fd-GOGAT 2) (R00021_p_Night)
   2 Reduced ferredoxin Night + 2-Oxoglutarate_p Night + L-Glutamine_p Night => 2 Oxidized ferredoxin Night + 2 L-Glutamate_p Night  (plastid Night)

26. alanine aminotransferase, putative (R00258_p_Night)
   L-Alanine Night + 2-Oxoglutarate_p Night <=> L-Glutamate_p Night + Pyruvate_p Night  (plastid Night)

27. aspartate aminotransferase, chloroplast (transaminase A/Asp3) (R00355_p_Night)
   L-Aspartate Night + 2-Oxoglutarate_p Night <=> L-Glutamate_p Night + Oxaloacetate_p Night  (plastid Night)

28. pyruvate dehydrogenase E1 component alpha subunit, chloroplast (R00209_p_Night)
   CoA Night + NAD+ Night + Pyruvate_p Night => Acetyl-CoA Night + NADH Night + CO2_p Night  (plastid Night)

29. acetyl-CoA C-acyltransferase, putative / 3-ketoacyl-CoA thiolase, putative (R00238_p_Night)
   2 Acetyl-CoA Night <=> Acetoacetyl-CoA Night + CoA Night  (plastid Night)

30. 3-oxoacyl-[acyl-carrier-protein] synthase III, chloroplast / beta-ketoacyl-ACP synthase III / 3-ketoacyl-acyl carrier protein synthase III (KAS III) (R01624_p_Night)
   Acetyl-CoA Night <=> Acetyl-[acyl-carrier protein] Night + CoA Night  (plastid Night)

31. 3-oxoacyl-[acyl-carrier-protein] synthase III, chloroplast / beta-ketoacyl-ACP synthase III / 3-ketoacyl-acyl carrier protein synthase III (KAS III) (R04355_p_Night)
   Acetyl-[acyl-carrier protein] Night + Malonyl-[acyl-carrier protein] Night => Acetoacetyl-[acp] Night + CO2_p Night  (plastid Night)

32. 3-oxoacyl-[acyl-carrier protein] reductase, chloroplast / 3-ketoacyl-acyl carrier protein reductase (R04533_p_Night)
   (3R)-3-Hydroxybutanoyl-[acyl-carrier protein] Night + NADP+ Night <=> Acetoacetyl-[acp] Night + NADPH Night  (plastid Night)

33. 3-oxoacyl-[acyl-carrier protein] reductase, chloroplast / 3-ketoacyl-acyl carrier protein reductase (R04534_p_Night)
   (3R)-3-Hydroxydecanoyl-[acyl-carrier protein] Night + NADP+ Night <=> 3-Oxodecanoyl-[acp] Night + NADPH Night  (plastid Night)

34. 3-oxoacyl-[acyl-carrier protein] reductase, chloroplast / 3-ketoacyl-acyl carrier protein reductase (R04536_p_Night)
   (3R)-3-Hydroxyoctanoyl-[acyl-carrier protein] Night + NADP+ Night <=> 3-Oxooctanoyl-[acp] Night + NADPH Night  (plastid Night)

35. 3-oxoacyl-[acyl-carrier protein] reductase, chloroplast / 3-ketoacyl-acyl carrier protein reductase (R04543_p_Night)
   (3R)-3-Hydroxypalmitoyl-[acyl-carrier protein] Night + NADP+ Night <=> 3-Oxohexadecanoyl-[acp] Night + NADPH Night  (plastid Night)

36. 3-oxoacyl-[acyl-carrier protein] reductase, chloroplast / 3-ketoacyl-acyl carrier protein reductase (R04566_p_Night)
   (3R)-3-Hydroxytetradecanoyl-[acyl-carrier protein] Night + NADP+ Night <=> 3-Oxotetradecanoyl-[acp] Night + NADPH Night  (plastid Night)

37. 3-oxoacyl-[acyl-carrier protein] reductase, chloroplast / 3-ketoacyl-acyl carrier protein reductase (R04953_p_Night)
   (R)-3-Hydroxyhexanoyl-[acp] Night + NADP+ Night <=> 3-Oxohexanoyl-[acp] Night + NADPH Night  (plastid Night)

38. 3-oxoacyl-[acyl-carrier protein] reductase, chloroplast / 3-ketoacyl-acyl carrier protein reductase (R04964_p_Night)
   (R)-3-Hydroxydodecanoyl-[acp] Night + NADP+ Night <=> 3-Oxododecanoyl-[acp] Night + NADPH Night  (plastid Night)

39. Ferredoxin:NADP+ oxidoreductase (R01195_p_Night)
   NADP+ Night + Reduced ferredoxin Night <=> H+_p Night + NADPH Night + Oxidized ferredoxin Night  (plastid Night)

40. glutamate synthase, NADH-dependent glutamate synthase, located in plastid (R00093_p_Night)
   2-Oxoglutarate_p Night + H+_p Night + L-Glutamine_p Night + NADH Night => 2 L-Glutamate_p Night + NAD+ Night  (plastid Night) Closed in the default model.

41. enoyl-[acyl-carrier protein] reductase [NADH], chloroplast, putative / NADH-dependent enoyl-ACP reductase, putative (R04429_p_Night)
   Butyryl-[acp] Night + NAD+ Night <=> But-2-enoyl-[acyl-carrier protein] Night + NADH Night  (plastid Night)

42. crotonoyl-[acyl-carrier-protein] hydratase (R04428_p_Night)
   (3R)-3-Hydroxybutanoyl-[acyl-carrier protein] Night <=> But-2-enoyl-[acyl-carrier protein] Night + H2O_p Night  (plastid Night)

43. sedoheptulose-1,7-bisphosphatase, chloroplast / sedoheptulose-bisphosphatase (R01845_p_Night)
   H2O_p Night + Sedoheptulose 1,7-bisphosphate Night => Sedoheptulose 7-phosphate Night + Orthophosphate_p Night  (plastid Night)

44. glucosamine/galactosamine-6-phosphate isomerase family protein (R02035_p_Night)
   D-Glucono-1,5-lactone 6-phosphate Night + H2O_p Night <=> 6-Phospho-D-gluconate Night  (plastid Night)

45. 6-phosphogluconate dehydrogenase family protein (R01528_p_Night)
   6-Phospho-D-gluconate Night + NADP+ Night => CO2_p Night + D-Ribulose 5-phosphate Night + H+_p Night + NADPH Night  (plastid Night)

46. Carbon-dioxide:ammonia ligase (R00149_p_Night)
   2 ATP_p Night + CO2_p Night + H2O_p Night + NH3_p Night => 2 ADP_p Night + Carbamoyl phosphate Night + Orthophosphate_p Night  (plastid Night) Closed in the default model.

47. ribose 5-phosphate isomerase-related (R01056_p_Night)
   D-Ribose 5-phosphate Night <=> D-Ribulose 5-phosphate Night  (plastid Night)

48. phosphoribulokinase (PRK) / phosphopentokinase (R01523_p_Night)
   ATP_p Night + D-Ribulose 5-phosphate Night => ADP_p Night + D-Ribulose 1,5-bisphosphate Night  (plastid Night)

49. ribulose bisphosphate carboxylase small chain 1A / RuBisCO small subunit 1A (RBCS-1A) (ATS1A) (R03140_p_Night)
   D-Ribulose 1,5-bisphosphate Night + Oxygen_p Night => 2-Phosphoglycolate Night + 3-Phospho-D-glycerate_p Night  (plastid Night)

50. phosphoglycolate phosphatase (R01334_p_Night)
   2-Phosphoglycolate Night + H2O_p Night => Glycolate_p Night + Orthophosphate_p Night  (plastid Night)

51. ribulose-phosphate 3-epimerase, cytosolic, putative / pentose-5-phosphate 3-epimerase, putative (R01529_p_Night)
   D-Ribulose 5-phosphate Night <=> D-Xylulose 5-phosphate Night  (plastid Night)

52. transketolase, putative (R01641_p_Night)
   D-Sedoheptulose 7-phosphate Night + (2R)-2-Hydroxy-3-(phosphonooxy)-propanal_p Night <=> D-Ribose 5-phosphate Night + D-Xylulose 5-phosphate Night  (plastid Night)

53. transketolase, putative (R01830_p_Night)
   (2R)-2-Hydroxy-3-(phosphonooxy)-propanal_p Night + beta-D-Fructose 6-phosphate Night <=> D-Erythrose 4-phosphate Night + D-Xylulose 5-phosphate Night  (plastid Night)

54. Sedoheptulose-7-phosphate:D-glyceraldehyde-3-phosphate glyceronetransferase (R01827_p_Night)
   D-Sedoheptulose 7-phosphate Night + (2R)-2-Hydroxy-3-(phosphonooxy)-propanal_p Night <=> D-Erythrose 4-phosphate Night + beta-D-Fructose 6-phosphate Night  (plastid Night)

55. fructose-bisphosphate aldolase, putative (R01829_p_Night)
   D-Erythrose 4-phosphate Night + Glycerone phosphate_p Night => Sedoheptulose 1,7-bisphosphate Night  (plastid Night)

56. glucose-6-phosphate isomerase, putative (R02740_p_Night)
   alpha-D-Glucose 6-phosphate_p Night <=> beta-D-Fructose 6-phosphate Night  (plastid Night)

57. ATP:D-fructose-6-phosphate 1-phosphotransferase (R04779_p_Night)
   ATP_p Night + beta-D-Fructose 6-phosphate Night => ADP_p Night + beta-D-Fructose 1,6-bisphosphate Night  (plastid Night)

58. fructose-bisphosphate aldolase, putative (R01070N_p_Night)
   beta-D-Fructose 1,6-bisphosphate Night <=> Glycerone phosphate_p Night + (2R)-2-Hydroxy-3-(phosphonooxy)-propanal_p Night  (plastid Night)

59. triosephosphate isomerase, chloroplast, putative (R01015_p_Night)
   (2R)-2-Hydroxy-3-(phosphonooxy)-propanal_p Night <=> Glycerone phosphate_p Night  (plastid Night)

60. fructose-bisphosphate aldolase, putative (R01068N_p_Night)
   Glycerone phosphate_p Night + (2R)-2-Hydroxy-3-(phosphonooxy)-propanal_p Night => D-Fructose 1,6-bisphosphate Night  (plastid Night)

61. fructose-1,6-bisphosphatase, putative / D-fructose-1,6-bisphosphate 1-phosphohydrolase, putative / FBPase, putative (R04780_p_Night)
   H2O_p Night + beta-D-Fructose 1,6-bisphosphate Night => Orthophosphate_p Night + beta-D-Fructose 6-phosphate Night  (plastid Night)

62. alpha-D-Glucose 6-phosphate phosphohydrolase (R01788_p_Night)
   H2O_p Night + alpha-D-Glucose 6-phosphate_p Night => Orthophosphate_p Night + alpha-D-Glucose_p Night  (plastid Night)

63. fatty-acid synthase (R04954_p_Night)
   (R)-3-Hydroxyhexanoyl-[acp] Night <=> H2O_p Night + trans-Hex-2-enoyl-[acp] Night  (plastid Night)

64. fatty-acid synthase (R04537_p_Night)
   (3R)-3-Hydroxyoctanoyl-[acyl-carrier protein] Night <=> H2O_p Night + trans-Oct-2-enoyl-[acp] Night  (plastid Night)

65. fatty-acid synthase (R04535_p_Night)
   (3R)-3-Hydroxydecanoyl-[acyl-carrier protein] Night <=> H2O_p Night + trans-Dec-2-enoyl-[acp] Night  (plastid Night)

66. fatty-acid synthase (R04965_p_Night)
   (R)-3-Hydroxydodecanoyl-[acp] Night <=> H2O_p Night + trans-Dodec-2-enoyl-[acp] Night  (plastid Night)

67. fatty-acid synthase (R04568_p_Night)
   (3R)-3-Hydroxytetradecanoyl-[acyl-carrier protein] Night <=> H2O_p Night + trans-Tetradec-2-enoyl-[acp] Night  (plastid Night)

68. fatty-acid synthase (R04544_p_Night)
   (3R)-3-Hydroxypalmitoyl-[acyl-carrier protein] Night <=> H2O_p Night + trans-Hexadec-2-enoyl-[acp] Night  (plastid Night)

69. Oleoyl-[acyl-carrier-protein] hydrolase (R01706_p_Night)
   H2O_p Night + Hexadecanoyl-[acp] Night <=> Hexadecanoic acid_p Night  (plastid Night)

70. enoyl-[acyl-carrier protein] reductase [NADH], chloroplast, putative / NADH-dependent enoyl-ACP reductase, putative (R04969_p_Night)
   Hexadecanoyl-[acp] Night + NAD+ Night <=> trans-Hexadec-2-enoyl-[acp] Night + NADH Night  (plastid Night)

71. enoyl-[acyl-carrier protein] reductase [NADH], chloroplast, putative / NADH-dependent enoyl-ACP reductase, putative (R04724_p_Night)
   Dodecanoyl-[acyl-carrier protein] Night + NAD+ Night <=> trans-Dodec-2-enoyl-[acp] Night + NADH Night  (plastid Night)

72. enoyl-[acyl-carrier protein] reductase [NADH], chloroplast, putative / NADH-dependent enoyl-ACP reductase, putative (R04955_p_Night)
   Hexanoyl-[acp] Night + NAD+ Night <=> trans-Hex-2-enoyl-[acp] Night + NADH Night  (plastid Night)

73. enoyl-[acyl-carrier protein] reductase [NADH], chloroplast, putative / NADH-dependent enoyl-ACP reductase, putative (R04958_p_Night)
   Octanoyl-[acp] Night + NAD+ Night <=> trans-Oct-2-enoyl-[acp] Night + NADH Night  (plastid Night)

74. enoyl-[acyl-carrier protein] reductase [NADH], chloroplast, putative / NADH-dependent enoyl-ACP reductase, putative (R04961_p_Night)
   Decanoyl-[acp] Night + NAD+ Night <=> trans-Dec-2-enoyl-[acp] Night + NADH Night  (plastid Night)

75. enoyl-[acyl-carrier protein] reductase [NADH], chloroplast, putative / NADH-dependent enoyl-ACP reductase, putative (R04966_p_Night)
   Tetradecanoyl-[acp] Night + NAD+ Night <=> trans-Tetradec-2-enoyl-[acp] Night + NADH Night  (plastid Night)

76. Ferredoxin:NAD oxidoreductase (R05875_p_Night)
   NAD+ Night + Reduced ferredoxin Night => H+_p Night + NADH Night + Oxidized ferredoxin Night  (plastid Night) Closed in the default model.

77. expressed protein (R01626_p_Night)
   Malonyl-CoA Night <=> Malonyl-[acyl-carrier protein] Night + CoA Night  (plastid Night)

78. 3-oxoacyl-[acyl-carrier-protein] synthase III, chloroplast / beta-ketoacyl-ACP synthase III / 3-ketoacyl-acyl carrier protein synthase III (KAS III) (R04726_p_Night)
   Dodecanoyl-[acyl-carrier protein] Night + Malonyl-[acyl-carrier protein] Night => 3-Oxotetradecanoyl-[acp] Night + CO2_p Night  (plastid Night)

79. 3-oxoacyl-[acyl-carrier-protein] synthase III, chloroplast / beta-ketoacyl-ACP synthase III / 3-ketoacyl-acyl carrier protein synthase III (KAS III) (R04952_p_Night)
   Butyryl-[acp] Night + Malonyl-[acyl-carrier protein] Night => 3-Oxohexanoyl-[acp] Night + CO2_p Night  (plastid Night)

80. 3-oxoacyl-[acyl-carrier-protein] synthase III, chloroplast / beta-ketoacyl-ACP synthase III / 3-ketoacyl-acyl carrier protein synthase III (KAS III) (R04957_p_Night)
   Hexanoyl-[acp] Night + Malonyl-[acyl-carrier protein] Night => 3-Oxooctanoyl-[acp] Night + CO2_p Night  (plastid Night)

81. 3-oxoacyl-[acyl-carrier-protein] synthase III, chloroplast / beta-ketoacyl-ACP synthase III / 3-ketoacyl-acyl carrier protein synthase III (KAS III) (R04960_p_Night)
   Malonyl-[acyl-carrier protein] Night + Octanoyl-[acp] Night => 3-Oxodecanoyl-[acp] Night + CO2_p Night  (plastid Night)

82. 3-oxoacyl-[acyl-carrier-protein] synthase III, chloroplast / beta-ketoacyl-ACP synthase III / 3-ketoacyl-acyl carrier protein synthase III (KAS III) (R04963_p_Night)
   Decanoyl-[acp] Night + Malonyl-[acyl-carrier protein] Night => 3-Oxododecanoyl-[acp] Night + CO2_p Night  (plastid Night)

83. 3-oxoacyl-[acyl-carrier-protein] synthase III, chloroplast / beta-ketoacyl-ACP synthase III / 3-ketoacyl-acyl carrier protein synthase III (KAS III) (R04968_p_Night)
   Malonyl-[acyl-carrier protein] Night + Tetradecanoyl-[acp] Night => 3-Oxohexadecanoyl-[acp] Night + CO2_p Night  (plastid Night)

84. 1,4-alpha-glucan branching enzyme / starch branching enzyme class II (SBE2-1) (R02110_p_Night)
   2 Amylose Night => Starch_p Night  (plastid Night)

85. alpha-amylase, AMY3, putative / 1,4-alpha-D-glucan glucanohydrolase, putative (R02108_p_Night)
   Starch_p Night => Dextrin Night  (plastid Night)

86. [matodextrin has been excluded, C unbalanced]beta-amylase (BMY1) / 1,4-alpha-D-glucan maltohydrolase (R02112N_p_Night)
   Starch_p Night => Maltose_p Night  (plastid Night)

87. glycosyl hydrolase family 77 (4-alpha-glucanotransferase); DPE1, chloroplastic (R05196N_p_Night)
   Maltose_p Night => Glucose Night + Amylose Night  (plastid Night)

88. phosphoglucomutase, cytoplasmic, putative / glucose phosphomutase, putative (R00959_p_Night)
   D-Glucose 1-phosphate Night <=> alpha-D-Glucose 6-phosphate_p Night  (plastid Night)

89. glucose-6-phosphate isomerase, putative (R02739_p_Night)
   alpha-D-Glucose 6-phosphate_p Night <=> beta-D-Glucose 6-phosphate Night  (plastid Night)

90. glucose-6-phosphate 1-dehydrogenase, putative / G6PD, putative (R02736_p_Night)
   beta-D-Glucose 6-phosphate Night + NADP+ Night => D-Glucono-1,5-lactone 6-phosphate Night + H+_p Night + NADPH Night  (plastid Night)

91. 2,3-biphosphoglycerate-independent phosphoglycerate mutase family protein / phosphoglyceromutase family protein (R00219_c_Night)
   2-Hydroxyethylenedicarboxylate Night => CO2_c Night + Pyruvate_c Night  (cytosol Night)

92. carbonic anhydrase 1, chloroplast / carbonate dehydratase 1 (CA1) (R00132N_c_Night)
   CO2_c Night + H2O_c Night => HCO3- Night + H+_c Night  (cytosol Night)

93. carbamoyl-phosphate synthase family protein (R00575_c_Night)
   2 ATP_c Night + H2O_c Night + HCO3- Night + L-Glutamine_c Night => Carbamoyl phosphate Night + 2 ADP_c Night + L-Glutamate_c Night + Orthophosphate_c Night  (cytosol Night)

94. adenylate kinase -related protein (R00127_c_Night)
   AMP_c Night + ATP_c Night <=> 2 ADP_c Night  (cytosol Night)

95. nucleoside diphosphate kinase 1 (NDK1) (R00156_c_Night)
   UDP Night + ATP_c Night <=> ADP_c Night + UTP_c Night  (cytosol Night)

96. adenosine kinase 1 (ADK1) / adenosine 5'-phosphotransferase 1 (R00185_c_Night)
   ATP_c Night + Adenosine Night <=> ADP_c Night + AMP_c Night  (cytosol Night)

97. pyruvate kinase, putative (R00200_c_Night)
   ADP_c Night + Phosphoenolpyruvate_c Night => ATP_c Night + Pyruvate_c Night  (cytosol Night)

98. BIO_L_Night
   0.04 4-Coumaryl alcohol_biomass Night [biomass Night] + 0.0029 ATP_biomass Night [biomass Night] + 30 ATP_c Night [cytosol Night] + 0.0033 CTP_biomass Night [biomass Night] + 0.305 Cellulose_biomass Night [biomass Night] + 0.048 Coniferyl alcohol_biomass Night [biomass Night] + 0.282 D-Xylose_biomass Night [biomass Night] + 0.0039 GTP_biomass Night [biomass Night] + 0.053 Glucose_biomass Night [biomass Night] + 0.14 Glycine_biomass Night [biomass Night] + 0.026 Hexadecanoic acid_biomass Night [biomass Night] + 0.107 L-Alanine_biomass Night [biomass Night] + 0.39 L-Asparagine_biomass Night [biomass Night] + 0.162 L-Aspartate_biomass Night [biomass Night] + 0.024 L-Cysteine_biomass Night [biomass Night] + 0.39 L-Glutamate_biomass Night [biomass Night] + 0.35 L-Glutamine_biomass Night [biomass Night] + 0.06 L-Isoleucine_biomass Night [biomass Night] + 0.14 L-Leucine_biomass Night [biomass Night] + 0.001 L-Lysine_biomass Night [biomass Night] + 0.002 L-Methionine_biomass Night [biomass Night] + 0.08 L-Phenylalanine_biomass Night [biomass Night] + 0.01 L-Proline_biomass Night [biomass Night] + 0.21 L-Serine_biomass Night [biomass Night] + 0.086 L-Threonine_biomass Night [biomass Night] + 0.04 L-Tryptophan_biomass Night [biomass Night] + 0.03 L-Tyrosine_biomass Night [biomass Night] + 0.1 L-Valine_biomass Night [biomass Night] + 0.056 Sinapyl alcohol_biomass Night [biomass Night] + 0.265 Starch_biomass Night [biomass Night] + 0.096 Sucrose_biomass Night [biomass Night] + 0.0029 UTP_biomass Night [biomass Night] + 0.053 beta-D-Fructose_biomass Night [biomass Night] + 0.0027 dATP_biomass Night [biomass Night] + 0.0019 dCTP_biomass Night [biomass Night] + 0.0017 dGTP_biomass Night [biomass Night] + 0.0028 dTTP_biomass Night [biomass Night] => 30 ADP_c Night [cytosol Night] + 30 Orthophosphate_c Night [cytosol Night]

99. glutamine synthetase, putative, cytosolic (R00253_c_Night)
   ATP_c Night + L-Glutamate_c Night + NH3_c Night <=> ADP_c Night + L-Glutamine_c Night + Orthophosphate_c Night  (cytosol Night)

100. nucleoside diphosphate kinase 1 (NDK1) (R00330_c_Night)
   GDP Night + ATP_c Night <=> ADP_c Night + GTP_c Night  (cytosol Night)

101. guanylate kinase, putative (R00332_c_Night)
   GMP Night + ATP_c Night <=> ADP_c Night + GDP Night  (cytosol Night)

102. bifunctional aspartate kinase/homoserine dehydrogenase / AK-HSDH (R00480_c_Night)
   ATP_c Night + L-Aspartate_c Night <=> 4-Phospho-L-aspartate Night + ADP_c Night  (cytosol Night)

103. semialdehyde dehydrogenase family protein (R02291_c_Night)
   L-Aspartate 4-semialdehyde Night + NADP+ Night + Orthophosphate_c Night <=> 4-Phospho-L-aspartate Night + H+_c Night + NADPH Night  (cytosol Night)

104. monodehydroascorbate reductase, putative (mitochondrial) (R00095_c_Night)
   NAD+ Night + 2 Ascorbate_c Night <=> NADH Night + H+_c Night + 2 Monodehydroascorbate_c Night  (cytosol Night)

105. NADH-cytochrome b5 reductase (R00100_c_Night)
   2 Ferricytochrome b5 Night + H+_c Night + NADH Night => 2 Ferrocytochrome b5 Night + NAD+ Night  (cytosol Night)

106. malate oxidoreductase, putative (R00214_c_Night)
   NAD+ Night + (S)-Malate_c Night => CO2_c Night + NADH Night + Pyruvate_c Night  (cytosol Night)

107. phosphoenolpyruvate carboxylase, putative / PEP carboxylase, putative (PPC1) (R00345_c_Night)
   Orthophosphate_c Night + Oxaloacetate_c Night <=> CO2_c Night + H2O_c Night + Phosphoenolpyruvate_c Night  (cytosol Night)

108. beta-ureidopropionase (R00905_c_Night)
   3-Ureidopropionate Night + H2O_c Night <=> CO2_c Night + NH3_c Night + beta-Alanine Night  (cytosol Night)

109. aminomethyltransferase, putative (R01221_c_Night)
   Glycine_c Night + NAD+ Night + Tetrahydrofolate Night <=> 5,10-Methylenetetrahydrofolate Night + CO2_c Night + H+_c Night + NADH Night + NH3_c Night  (cytosol Night)

110. glycine hydroxymethyltransferase, putative / serine hydroxymethyltransferase, putative / serine/threonine aldolase, putative (R00945_c_Night)
   5,10-Methylenetetrahydrofolate Night + Glycine_c Night + H2O_c Night => L-Serine_c Night + Tetrahydrofolate Night  (cytosol Night) Closed in the default model.

111. serine O-acetyltransferase, putative (R00586_c_Night)
   Acetyl-CoA Night + L-Serine_c Night => O-Acetyl-L-serine Night + CoA_c Night  (cytosol Night)

112. acetyl-CoA synthetase (acetate-CoA ligase), putative (R00236_c_Night)
   Acetyl adenylate Night + CoA_c Night <=> AMP_c Night + Acetyl-CoA Night  (cytosol Night)

113. AMP deaminase, putative / myoadenylate deaminase, putative (R00181_c_Night)
   AMP_c Night + H2O_c Night => IMP Night + NH3_c Night  (cytosol Night)

114. acid phosphatase survival protein SurE, putative (R01126_c_Night)
   H2O_c Night + IMP Night => Inosine Night + Orthophosphate_c Night  (cytosol Night)

115. inosine:orthophosphate ribosyltransferase (R01863_c_Night)
   Inosine Night + Orthophosphate_c Night <=> Hypoxanthine Night + alpha-D-Ribose 1-phosphate Night  (cytosol Night)

116. phosphoribosyltransferase family protein (R01132_c_Night)
   IMP Night + Pyrophosphate_c Night <=> Hypoxanthine Night + 5-Phospho-alpha-D-ribose 1-diphosphate Night  (cytosol Night)

117. adenine phosphoribosyltransferase 1 (APT1) (R00190_c_Night)
   AMP_c Night + Pyrophosphate_c Night <=> 5-Phospho-alpha-D-ribose 1-diphosphate Night + Adenine Night  (cytosol Night)

118. uracil phosphoribosyltransferase, putative / UMP pyrophosphorylase, putative / UPRTase, putative (R00966_c_Night)
   Pyrophosphate_c Night + UMP Night <=> Uracil Night + 5-Phospho-alpha-D-ribose 1-diphosphate Night  (cytosol Night)

119. ribose-phosphate pyrophosphokinase 2 / phosphoribosyl diphosphate synthetase 2 (PRS2) (R01049_c_Night)
   D-Ribose 5-phosphate Night + ATP_c Night <=> 5-Phospho-alpha-D-ribose 1-diphosphate Night + AMP_c Night  (cytosol Night)

120. amidophosphoribosyltransferase / glutamine phosphoribosylpyrophosphate amidotransferase / phosphoribosyldiphosphate 5-amidotransferase (R01072_c_Night)
   5-Phospho-alpha-D-ribose 1-diphosphate Night + H2O_c Night + L-Glutamine_c Night => 5-Phosphoribosylamine Night + L-Glutamate_c Night + Pyrophosphate_c Night  (cytosol Night)

121. phosphoribosylamine--glycine ligase (PUR2) (R04144_c_Night)
   5-Phosphoribosylamine Night + ATP_c Night + Glycine_c Night => 5'-Phosphoribosylglycinamide Night + ADP_c Night + Orthophosphate_c Night  (cytosol Night)

122. phosphoribosylglycinamide formyltransferase (R04326_c_Night)
   5'-Phosphoribosylglycinamide Night + 5,10-Methenyltetrahydrofolate Night + H2O_c Night <=> 5'-Phosphoribosyl-N-formylglycinamide Night + Tetrahydrofolate Night  (cytosol Night)

123. AIR synthase-related family protein (R04463_c_Night)
   5'-Phosphoribosyl-N-formylglycinamide Night + ATP_c Night + H2O_c Night + L-Glutamine_c Night => 2-(Formamido)-N1-(5'-phosphoribosyl)acetamidine Night + ADP_c Night + L-Glutamate_c Night + Orthophosphate_c Night  (cytosol Night)

124. phosphoribosylformylglycinamidine cyclo-ligase, chloroplast / phosphoribosyl-aminoimidazole synthetase / AIR synthase (PUR5) (R04208_c_Night)
   2-(Formamido)-N1-(5'-phosphoribosyl)acetamidine Night + ATP_c Night => ADP_c Night + Aminoimidazole ribotide Night + Orthophosphate_c Night  (cytosol Night)

125. Adenylyl sulfate kinase 1 (AKN1) (R00509_c_Night)
   ATP_c Night + Adenylyl sulfate Night <=> 3'-Phosphoadenylyl sulfate Night + ADP_c Night  (cytosol Night)

126. 3(2),5-bisphosphate nucleotidase (R00508_c_Night)
   3'-Phosphoadenylyl sulfate Night + H2O_c Night => Adenylyl sulfate Night + Orthophosphate_c Night  (cytosol Night)

127. R01618_c_Night
   ATP_c Night + Adenylyl sulfate Night => P1,P4-Bis(5'-adenosyl) tetraphosphate Night + Sulfate_c Night  (cytosol Night)

128. P1,P4-Bis(5'-nucleosyl)-tetraphosphate nucleotidohydrolase (R00184_c_Night)
   P1,P4-Bis(5'-adenosyl) tetraphosphate Night + H2O_c Night => AMP_c Night + ATP_c Night  (cytosol Night)

129. acid phosphatase survival protein SurE, putative (R00183_c_Night)
   AMP_c Night + H2O_c Night => Adenosine Night + Orthophosphate_c Night  (cytosol Night)

130. adenosine/AMP deaminase family protein (R01560_c_Night)
   Adenosine Night + H2O_c Night => Inosine Night + NH3_c Night  (cytosol Night)

131. ATP:inosine 5'-phosphotransferase (R01131_c_Night)
   ATP_c Night + Inosine Night <=> ADP_c Night + IMP Night  (cytosol Night)

132. nucleoside diphosphate kinase 1 (NDK1) (R00570_c_Night)
   CDP Night + ATP_c Night <=> ADP_c Night + CTP_c Night  (cytosol Night)

133. nucleoside diphosphate kinase 1 (NDK1) (R00722_c_Night)
   IDP Night + ATP_c Night <=> ITP Night + ADP_c Night  (cytosol Night)

134. folylpolyglutamate synthase (fpgs2) (R00942_c_Night)
   ATP_c Night + L-Glutamate_c Night + Tetrahydrofolate Night <=> Tetrahydrofolyl-[Glu](2) Night + ADP_c Night + Orthophosphate_c Night  (cytosol Night)

135. formate--tetrahydrofolate ligase / 10-formyltetrahydrofolate synthetase (THFS) (R00943_c_Night)
   ATP_c Night + Formate Night + Tetrahydrofolate Night <=> 10-Formyltetrahydrofolate Night + ADP_c Night + Orthophosphate_c Night  (cytosol Night)

136. formyltetrahydrofolate deformylase, putative (R00944_c_Night)
   10-Formyltetrahydrofolate Night + H2O_c Night => Formate Night + Tetrahydrofolate Night  (cytosol Night)

137. aminomethyltransferase, putative (R04125_c_Night)
   S-Aminomethyldihydrolipoylprotein Night + Tetrahydrofolate Night <=> 5,10-Methylenetetrahydrofolate Night + Dihydrolipoylprotein Night + NH3_c Night  (cytosol Night)

138. tetrahydrofolate dehydrogenase/cyclohydrolase, putative (R01220_c_Night)
   5,10-Methylenetetrahydrofolate Night + NADP+ Night <=> 5,10-Methenyltetrahydrofolate Night + H+_c Night + NADPH Night  (cytosol Night)

139. formate--tetrahydrofolate ligase / 10-formyltetrahydrofolate synthetase (THFS) (R01655_c_Night)
   5,10-Methenyltetrahydrofolate Night + H2O_c Night <=> 10-Formyltetrahydrofolate Night + H+_c Night  (cytosol Night)

140. formyltransferase, putative (R03940_c_Night)
   10-Formyltetrahydrofolate Night + L-Methionyl-tRNA(Met)_c Night => N-Formylmethionyl-tRNA Night + Tetrahydrofolate Night  (cytosol Night)

141. 10-Formyltetrahydrofolate:5'-phosphoribosyl-5-amino-4-imidazolecarboxamide formyltransferase (R04560_c_Night)
   10-Formyltetrahydrofolate Night + 1-(5'-Phosphoribosyl)-5-amino-4-imidazolecarboxamide Night => 1-(5'-Phosphoribosyl)-5-formamido-4-imidazolecarboxamide Night + Tetrahydrofolate Night  (cytosol Night)

142. IMP 1,2-hydrolase (decyclizing) (R01127_c_Night)
   H2O_c Night + IMP Night <=> 1-(5'-Phosphoribosyl)-5-formamido-4-imidazolecarboxamide Night  (cytosol Night)

143. glutamate synthase [NADH], chloroplast, putative (R00114_c_Night)
   NADPH Night + 2-Oxoglutarate_c Night + H+_c Night + L-Glutamine_c Night => NADP+ Night + 2 L-Glutamate_c Night  (cytosol Night) Closed in the default model.

144. delta 1-pyrroline-5-carboxylate synthetase A / P5CS A (P5CS1) (R00239_c_Night)
   ATP_c Night + L-Glutamate_c Night => L-Glutamyl 5-phosphate Night + ADP_c Night  (cytosol Night)

145. pfkB-type carbohydrate kinase family protein (R01051_c_Night)
   D-Ribose Night + ATP_c Night <=> ADP_c Night + D-Ribose 5-phosphate Night  (cytosol Night)

146. galactokinase (GAL1) (R01092_c_Night)
   D-Galactose Night + ATP_c Night <=> ADP_c Night + alpha-D-Galactose 1-phosphate Night  (cytosol Night)

147. nucleoside diphosphate kinase 1 (NDK1) (R01137_c_Night)
   dADP Night + ATP_c Night <=> ADP_c Night + dATP_c Night  (cytosol Night)

148. putative ceramide kinase (R01495_c_Night)
   Ceramide 1-phosphate Night + ADP_c Night => N-Acylsphingosine Night + ATP_c Night  (cytosol Night)

149. apyrase (APY1) (R00086_c_Night)
   ATP_c Night + H2O_c Night => ADP_c Night + Orthophosphate_c Night  (cytosol Night)

150. phosphoglycerate kinase, putative (R01512_c_Night)
   3-Phospho-D-glycerate_c Night + ATP_c Night <=> 3-Phospho-D-glyceroyl phosphate Night + ADP_c Night  (cytosol Night)

151. glyceraldehyde 3-phosphate dehydrogenase, chloroplast, putative / NADP-dependent glyceraldehydephosphate dehydrogenase, putative (R01061_c_Night)
   NAD+ Night + Orthophosphate_c Night + (2R)-2-Hydroxy-3-(phosphonooxy)-propanal_c Night <=> 3-Phospho-D-glyceroyl phosphate Night + H+_c Night + NADH Night  (cytosol Night)

152. glutathione reductase, putative (R00115_c_Night)
   2 Glutathione Night + NADP+ Night <=> Oxidized glutathione Night + H+_c Night + NADPH Night  (cytosol Night)

153. malate dehydrogenase, cytosolic, putative (R00342_c_Night)
   NAD+ Night + (S)-Malate_c Night <=> H+_c Night + NADH Night + Oxaloacetate_c Night  (cytosol Night)

154. alcohol dehydrogenase, putative (R00623_c_Night)
   Primary alcohol Night + NAD+ Night <=> Aldehyde Night + H+_c Night + NADH Night  (cytosol Night)

155. L-lactate dehydrogenase, putative (R00703_c_Night)
   (S)-Lactate Night + NAD+ Night <=> H+_c Night + NADH Night + Pyruvate_c Night  (cytosol Night)

156. aldehyde dehydrogenase, mitochondrial (ALDH3) (R00710_c_Night)
   Acetaldehyde Night + H2O_c Night + NAD+ Night <=> Acetate_c Night + H+_c Night + NADH Night  (cytosol Night)

157. cystathionine gamma-synthase, chloroplast / O-succinylhomoserine (Thiol)-lyase (CGS) (R02026_c_Night)
   Thiosulfate Night + H+_c Night + O-Acetyl-L-homoserine Night + Thioredoxin Night <=> Acetate_c Night + L-Homocysteine Night + Oxidized thioredoxin Night + Sulfite Night  (cytosol Night)

158. cystathionine gamma-synthase, chloroplast / O-succinylhomoserine (Thiol)-lyase (CGS) (R03217_c_Night)
   L-Cysteine Night + O-Acetyl-L-homoserine Night <=> Acetate_c Night + L-Cystathionine Night  (cytosol Night)

159. cystathionine beta-lyase, chloroplast / beta-cystathionase / cysteine lyase (CBL) (R01286_c_Night)
   L-Cystathionine Night + H2O_c Night => L-Homocysteine Night + NH3_c Night + Pyruvate_c Night  (cytosol Night)

160. homocysteine S-methyltransferase 3 (HMT-3) (R00650_c_Night)
   L-Homocysteine Night + S-Adenosyl-L-methionine Night => L-Methionine Night + S-Adenosyl-L-homocysteine Night  (cytosol Night)

161. S-adenosylmethionine synthetase 1 (SAM1) (R00177_c_Night)
   L-Methionine Night + ATP_c Night + H2O_c Night => S-Adenosyl-L-methionine Night + Orthophosphate_c Night + Pyrophosphate_c Night  (cytosol Night)

162. GDP-mannose pyrophosphorylase (GMP1) (R00883_c_Night)
   D-Mannose 1-phosphate Night + GDP Night <=> GDP-mannose Night + Orthophosphate_c Night  (cytosol Night)

163. xyloglucan fucosyltransferase, putative (FUT7) (R00887N_c_Night)
   GDP-mannose Night => Mannan Night + GDP Night  (cytosol Night)

164. GDP-D-mannose-4,6-dehydratase (MUR1) (R00888_c_Night)
   GDP-mannose Night => GDP-4-dehydro-6-deoxy-D-mannose Night + H2O_c Night  (cytosol Night)

165. GDP-4-keto-6-deoxy-D-mannose-3,5-epimerase-4-reductase, putative (R05692_c_Night)
   GDP-4-dehydro-6-deoxy-D-mannose Night + H+_c Night + NADPH Night => GDP-L-fucose Night + NADP+ Night  (cytosol Night)

166. galactoside 2-alpha-L-fucosyltransferase / xyloglucan alpha-(1,2)-fucosyltransferase (FUT1) (FT1) (R05968_c_Night)
   Galactosylgloboside Night + GDP-L-fucose Night <=> Globo-H Night + GDP Night  (cytosol Night)

167. galactoside 2-alpha-L-fucosyltransferase / xyloglucan alpha-(1,2)-fucosyltransferase (FUT1) (FT1) (R06024_c_Night)
   Paragloboside Night + GDP-L-fucose Night <=> IV2Fuc-nLc4Cer Night + GDP Night  (cytosol Night)

168. galactoside 2-alpha-L-fucosyltransferase / xyloglucan alpha-(1,2)-fucosyltransferase (FUT1) (FT1) (R06027_c_Night)
   nLc5Cer Night + GDP-L-fucose Night <=> Type II B antigen Night + GDP Night  (cytosol Night)

169. galactoside 2-alpha-L-fucosyltransferase / xyloglucan alpha-(1,2)-fucosyltransferase (FUT1) (FT1) (R06031_c_Night)
   G00057 Night + GDP-L-fucose Night <=> Type IIIH glycolipid Night + GDP Night  (cytosol Night)